One subsystem of Lactobacillus selangorensis strain DSM 13344 (Tjmoutinho/Lactobacillus), a genome-scale metabolic model of Lactobacillus selangorensis: 15 reactions and 13 genes.
The model file names no subsystems; reactions are grouped by the subsystem or pathway that their identifiers have in BiGG, VMH, KEGG or MetaCyc, so a group may be only a fragment of its pathway.

- ATP + L-Arabinose <=> ADP + H+ + beta-L-Arabinose 1-phosphate in the cytosol. ATP:L-arabinose 1-phosphotransferase (EC 2.7.1.46), encoded by 81857_._4_._peg_._2019.
- CDPparatose <=> CDPtyvelose in the cytosol. CDP-3,6-dideoxy-D-glucose 2-epimerase (EC 5.1.3.10), encoded by 81857_._4_._peg_._1134.
- H2O + N-Acetyl-D-glucosamine 6-phosphate <=> Acetate + D-Glucosamine phosphate in the cytosol. N-Acetyl-D-glucosamine-6-phosphate amidohydrolase (EC 3.5.1.25), encoded by 81857_._4_._peg_._2043.
- H2O + D-Glucosamine phosphate => NH3 + D-fructose-6-phosphate in the cytosol. D-glucosamine-6-phosphate aminohydrolase (ketol isomerizing) (EC 3.5.99.6), encoded by 81857_._4_._peg_._1336.
- D-Glucosamine1-phosphate <=> D-Glucosamine phosphate in the cytosol. D-Glucosamine 1-phosphate 1,6-phosphomutase (EC 5.4.2.10), encoded by 81857_._4_._peg_._1294 or 81857_._4_._peg_._1973.
- N-Acetyl-D-glucosamine 6-phosphate <=> N-Acetylmannosamine 6-phosphate in the cytosol. N-Acetyl-D-glucosamine 6-phosphate 2-epimerase (EC 5.1.3.9), encoded by 81857_._4_._peg_._57.
- ATP + N-Acetyl-D-mannosamine <=> ADP + H+ + N-Acetylmannosamine 6-phosphate in the cytosol. ATP:N-acyl-D-mannosamine 6-phosphotransferase (EC 2.7.1.60), encoded by 81857_._4_._peg_._1763.
- NADP + UDP-MurNAc <=> NADPH + H+ + UDP-N-acetylglucosamine enolpyruvate in the cytosol. UDP-N-acetylmuramate:NADP+ oxidoreductase (EC 1.1.1.158, 1.3.1.98), encoded by 81857_._4_._peg_._1985.
- UDP-N-acetylglucosamine + Phosphoenolpyruvate <=> Phosphate + UDP-N-acetylglucosamine enolpyruvate in the cytosol. Phosphoenolpyruvate:UDP-N-acetyl-D-glucosamine 1-carboxyvinyl-transferase (EC 2.5.1.7), encoded by 81857_._4_._peg_._1846.
- Acetyl-CoA + D-Glucosamine1-phosphate => CoA + H+ + N-Acetyl-D-glucosamine1-phosphate in the cytosol. Acetyl-CoA:D-glucosamine-1-phosphate N-acetyltransferase (EC 2.3.1.157), encoded by 81857_._4_._peg_._1833 and 81857_._4_._peg_._1833.
- UTP + N-Acetyl-D-glucosamine1-phosphate <=> PPi + UDP-N-acetylglucosamine in the cytosol. UTP:N-acetyl-alpha-D-glucosamine-1-phosphate uridylyltransferase (EC 2.7.7.23), encoded by 81857_._4_._peg_._1833 and 81857_._4_._peg_._1833.
- H2O + UDP-N-acetylglucosamine => UDP + N-Acetyl-D-mannosamine in the cytosol. UDP-N-acetyl-D-glucosamine 2-epimerase (EC 3.2.1.183, 5.1.3.14), encoded by 81857_._4_._peg_._1134.
- UDP-N-acetylglucosamine <=> UDP-N-acetyl-D-galactosamine in the cytosol. UDP-N-acetyl-D-glucosamine 4-epimerase (EC 5.1.3.2, 5.1.3.7), encoded by 81857_._4_._peg_._214.
- UDP-N-acetylglucosamine <=> UDP-N-acetyl-D-mannosamine in the cytosol. UDP-N-acetyl-D-glucosamine 2-epimerase (EC 5.1.3.14), encoded by 81857_._4_._peg_._1134.
- ATP + D-Galacturonate <=> ADP + H+ + D-Galacturonate 1-phosphate in the cytosol. ATP:D-galacturonate 1-phosphotransferase (EC 2.7.1.44), encoded by 81857_._4_._peg_._66.

Subsystem: Amino sugar and nucleotide sugar metabolism